Path2Models BMID000000140691: Inositol phosphate metabolism
Organism: Rickettsia rickettsii str. Colombia
3 reactions and 1 gene.
The model assigns no subsystems; reactions are grouped by the KEGG pathway of their KEGG reaction, so a group may be only a fragment of its pathway. Arrows are two-way because the pipeline did not curate directions.

reaction | equation | compartment | EC | gene rule | PMID
MNXR3546_i: 1D-myo-Inositol 3-phosphate phosphohydrolase | H2O + 1D-myo-inositol 3-phosphate(2-) ⇌ myo-inositol + phosphate | intracellular | 3.1.3.25 | RPL_01825 | -
MNXR3547_i: 1D-myo-Inositol 4-phosphate phosphohydrolase | H2O + 1D-myo-inositol 4-phosphate(2-) ⇌ myo-inositol + phosphate | intracellular | 3.1.3.25 | RPL_01825 | -
MNXR3542_i: 1D-myo-Inositol 1-phosphate phosphohydrolase | H2O + 1D-myo-inositol 1-phosphate(2-) ⇌ myo-inositol + phosphate | intracellular | 3.1.3.25 | RPL_01825 | -